AGORA2 Acinetobacter baumannii AB 1582 8: Drug metabolism
Organism: Acinetobacter baumannii AB 1582 8
6 reactions and 2 genes.

reaction | equation | compartment | EC | gene rule | PMID
CAP_NR: Chloramphenicol Microbiota nitroreduction | Chloramphenicol + H+ + NADPH <=> H2O + NADP+ + Nitrosochloramphenicol | cytosol | - | 1221245.3.1333.peg or 1221245.3.2607.peg | -
CCOuqpp: Cytochrome Cbb3 oxidase (Ubiquinol), periplasmatic | 4 H+ [cytosol] + 0.5 O2 [cytosol] + Ubiquinol-8 [cytosol] => H2O [cytosol] + 4 H+ [periplasm] + Ubiquinone-8 [cytosol] | several | - | - | -
CZP_NR: Clonazepam Microbiota nitroreduction | Clonazepam + 3 H+ + 3 NADPH <=> 7-Aminoclonazepam + 2 H2O + 3 NADP+ | cytosol | - | 1221245.3.1333.peg or 1221245.3.2607.peg | -
HKtpp: H+/K+ Gastric/Non-Gastric P-ATPase And ABC ATPase, periplasmatic | ATP [cytosol] + H2O [cytosol] + potassium [periplasm] => ADP [cytosol] + H+ [periplasm] + potassium [cytosol] + phosphate [cytosol] | several | 3.6.3.10, 3.6.3.12 | - | -
NZP_NR: Nitrazepam Microbiota nitroreduction | 3 H+ + 3 NADPH + Nitrazepam, Benzalin, Neozepam <=> 7-Amino Nitrozepam + 2 H2O + 3 NADP+ | cytosol | - | 1221245.3.1333.peg or 1221245.3.2607.peg | -
THD2pp: NAD(P) transhydrogenase, periplasmatic | 2 H+ [periplasm] + NADH [cytosol] + NADP+ [cytosol] => 2 H+ [cytosol] + NAD+ [cytosol] + NADPH [cytosol] | several | 1.6.1.1 | - | -